Path2Models BMID000000142688: Fatty acid degradation
Organism: Tepidanaerobacter acetatoxydans (strain DSM 21804 / JCM 16047 / Re1)
2 reactions and 2 genes.
The model assigns no subsystems; reactions are grouped by the KEGG pathway of their KEGG reaction, so a group may be only a fragment of its pathway. Arrows are two-way because the pipeline did not curate directions.

1. (S)-3-Hydroxybutanoyl-CoA:NAD+ oxidoreductase, EC 1.1.1.157, 1.1.1.211, 1.1.1.35
   H(+) + NADH(2-) + acetoacetyl-CoA(4-) <-> (S)-3-hydroxybutanoyl-CoA(4-) + NAD(+)  (intracellular)
   Genes: TEPIRE1_22490

2. (S)-3-Hydroxybutanoyl-CoA hydro-lyase, EC 4.2.1.-, 4.2.1.116, 4.2.1.17, 4.2.1.55
   H2O + crotonoyl-CoA(4-) <-> (S)-3-hydroxybutanoyl-CoA(4-)  (intracellular)
   Genes: TEPIRE1_21100

Genes: TEPIRE1_22490, TEPIRE1_21100